28189.7 (emmamglass/PATHGENN): Glutathione metabolism
Organism: Capnocytophaga cynodegmi
5 reactions and 13 genes.
The model file names no subsystems; reactions are grouped by the subsystem or pathway that their identifiers have in BiGG, VMH, KEGG or MetaCyc, so a group may be only a fragment of its pathway.
Identifiers like sht:KO02_05510 are KEGG genes, often of other species, which seem to stand in for this genome's matching genes.

- H2O2 + 2 GSH => 2 H2O + Oxidized glutathione in the cytosol. GLUTATHIONE PEROXIDASE 6 (EC 1.11.1.9), encoded by sht:KO02_05510 or ccyn:CGC48_03060.
- Cadaverine + S-Adenosylmethioninamine <=> Aminopropylcadaverine + H+ + 5-Methylthioadenosine in the cytosol. S-adenosylmethioninamine:cadaverine 3-aminopropyltransferase (EC 2.5.1.16), encoded by ccyn:CGC48_06415.
- R-S-Cysteinylglycine + H2O <=> R-S-Alanine + Glycine in the cytosol. Cytosol Aminopeptidase (EC 3.4.11.1, 3.4.11.2, 3.4.11.23), encoded by psyn:E9099_13320 or ccyn:CGC48_04120 or ccyn:CGC48_05035 or aman:B6F84_01455 or nit:NAL212_2064 or ccyn:CGC48_03450 or tid:Thein_1728 or nco:AAW31_09975 or ccyn:CGC48_09920.
- Cys-Gly + H2O <=> Glycine + L-Cysteine in the cytosol. L-cysteinylglycine dipeptidase (EC 3.4.11.1, 3.4.11.2, 3.4.11.23), encoded by psyn:E9099_13320 or ccyn:CGC48_04120 or ccyn:CGC48_05035 or aman:B6F84_01455 or nit:NAL212_2064 or ccyn:CGC48_03450 or tid:Thein_1728 or nco:AAW31_09975 or ccyn:CGC48_09920.
- NADP + Isocitrate => NADPH + CO2 + 2-Oxoglutarate in the cytosol. Isocitrate Dehydrogenase (Nadp+) (EC 1.1.1.42), encoded by ccyn:CGC48_08305.

Genes: sht:KO02_05510, ccyn:CGC48_03060, ccyn:CGC48_06415, psyn:E9099_13320, ccyn:CGC48_04120, ccyn:CGC48_05035, aman:B6F84_01455, nit:NAL212_2064, ccyn:CGC48_03450, tid:Thein_1728, nco:AAW31_09975, ccyn:CGC48_09920, ccyn:CGC48_08305